One subsystem of EMBL GEMs Risungbinella massiliensis GD1, a genome-scale metabolic model of Risungbinella massiliensis GD1: 3 reactions and 3 genes.
The model file names no subsystems; reactions are grouped by the subsystem or pathway that their identifiers have in BiGG, VMH, KEGG or MetaCyc, so a group may be only a fragment of its pathway.

1. Deoxyadenosine kinase, EC 2.7.1.76
   ATP + Deoxyadenosine => ADP + DAMP + H+  (cytosol)
   Genes: WP_044640149.1

2. Gnnuc, EC 3.2.2.8
   Guanosine + H2O => Guanine + D-Ribose  (cytosol)
   Genes: WP_044641212.1

3. Nucleoside diphosphate kinase  ATPIDP, EC 2.7.4.6
   ATP + IDP => ADP + ITP  (cytosol)
   Genes: WP_044640238.1

Genes: WP_044640149.1, WP_044641212.1, WP_044640238.1

Subsystem: Purine metabolism